Phosphonate and phosphinate metabolism in Streptococcus pneumoniae serotype 19F (strain G54)
Subsystem of Path2Models BMID000000140960, a genome-scale metabolic model of Streptococcus pneumoniae serotype 19F (strain G54). It holds 1 reaction and 1 gene.
The model assigns no subsystems; reactions are grouped by the KEGG pathway of their KEGG reaction, so a group may be only a fragment of its pathway. Arrows are two-way because the pipeline did not curate directions.

1. Phosphonoacetate phosphonohydrolase (MNXR6705_i), EC 3.11.1.2
   H2O + hydrogen phosphonatoacetate(2-) <-> H(+) + acetate + phosphate  (intracellular)
   Genes: SPG_1526